# Cardiolipin Biosynthesis CL(16:1(9Z)/18:1(11Z)/18:3(9Z,12Z,15Z)/18:3(9Z,12Z,15Z)) (SMP0098895, PW099918)

Organism: Drosophila melanogaster
Category: Metabolite Pathway / Metabolic

## Steps
1. NADH + Dihydroxyacetone phosphate + Hydrogen Ion => NAD + Glycerol 3-phosphate; enzyme: Glycerol-3-phosphate dehydrogenase [NAD(+)], cytoplasmic (Gpdh)
2. Palmitoleyl-CoA + Glycerol 3-phosphate => Coenzyme A + LPA(16:1(9Z)/0:0); enzyme: BcDNA.GH07066 (mino)
3. LPA(16:1(9Z)/0:0) + cis-Vaccenoyl-CoA => Coenzyme A + PA(16:1(9Z)/18:1(11Z)); enzyme: 1-acyl-sn-glycerol-3-phosphate acyltransferase (Agpat1)
4. Transport: PA(16:1(9Z)/18:1(11Z)) [Mitochondrial Outer Membrane] => PA(16:1(9Z)/18:1(11Z)) [Mitochondrial Inner Membrane]
5. PA(16:1(9Z)/18:1(11Z)) + Cytidine triphosphate => CDP-DG(16:1(9Z)/18:1(11Z)) + Pyrophosphate; enzyme: Phosphatidate cytidylyltransferase (CdsA-RA); EC 2.7.7.41
6. CDP-DG(16:1(9Z)/18:1(11Z)) + Glycerol 3-phosphate => Cytidine monophosphate + PGP(16:1(9Z)/18:1(11Z)); enzyme: CDP-diacylglycerol--glycerol-3-phosphate 3-phosphatidyltransferase (PL D); EC 2.7.8.5
7. Water + PGP(16:1(9Z)/18:1(11Z)) => PG(16:1(9Z)/18:1(11Z)) + Phosphate; enzyme: Phosphatidylglycerophosphatase and protein-tyrosine phosphatase 1 (PTPMT1)
8. CDP-DG(18:3(9Z,12Z,15Z)/18:3(9Z,12Z,15Z)) + PG(16:1(9Z)/18:1(11Z)) => Cytidine monophosphate + CL(16:1(9Z)/18:1(11Z)/18:3(9Z,12Z,15Z)/18:3(9Z,12Z,15Z)); enzyme: Probable cardiolipin synthase (CMP-forming) (CLS)

## Linked pathways
Glycolysis via Dihydroxyacetone phosphate

## Proteins
Phosphatidate cytidylyltransferase (CdsA-RA, B6IDT4); BcDNA.GH07066 (mino, Q9Y137); 1-acyl-sn-glycerol-3-phosphate acyltransferase (Agpat1, Q9VYJ4); Glycerol-3-phosphate dehydrogenase [NAD(+)], cytoplasmic (Gpdh, Q9VML0); CDP-diacylglycerol--glycerol-3-phosphate 3-phosphatidyltransferase (PL D, Q9VE36); Phosphatidylglycerophosphatase and protein-tyrosine phosphatase 1 (PTPMT1, Q9VCI6); Probable cardiolipin synthase (CMP-forming) (CLS, Q9VBN4)

## Metabolites
CDP-DG(16:1(9Z)/18:1(11Z)); CDP-DG(18:3(9Z,12Z,15Z)/18:3(9Z,12Z,15Z)); CL(16:1(9Z)/18:1(11Z)/18:3(9Z,12Z,15Z)/18:3(9Z,12Z,15Z)); Coenzyme A; Cytidine monophosphate; Cytidine triphosphate; Dihydroxyacetone phosphate; Glycerol 3-phosphate; Hydrogen Ion; LPA(16:1(9Z)/0:0); NAD; NADH; PA(16:1(9Z)/18:1(11Z)); PG(16:1(9Z)/18:1(11Z)); PGP(16:1(9Z)/18:1(11Z)); Palmitoleyl-CoA; Phosphate; Pyrophosphate; Water; cis-Vaccenoyl-CoA

## Summary
Cardiolipin (CL) is an important component of the inner mitochondrial membrane where it constitutes about 20% of the total lipid composition. It is essential for the optimal function of numerous enzymes that are involved in mitochondrial energy metabolism (Wikipedia). Cardiolipin biosynthesis occurs mainly in the mitochondria, but there also exists an alternative synthesis route for CDP-diacylglycerol that takes place in the endoplasmic reticulum. This second route may supplement this pathway. All membrane-localized enzymes are coloured dark green in the image. First, dihydroxyacetone phosphate (or glycerone phosphate) from glycolysis is used by the cytosolic enzyme glycerol-3-phosphate dehydrogenase [NAD(+)] to synthesize sn-glycerol 3-phosphate. Second, the mitochondrial outer membrane enzyme glycerol-3-phosphate acyltransferase esterifies an acyl-group to the sn-1 position of sn-glycerol 3-phosphate to form 1-acyl-sn-glycerol 3-phosphate (lysophosphatidic acid or LPA). Third, the enzyme 1-acyl-sn-glycerol-3-phosphate acyltransferase converts LPA into phosphatidic acid (PA or 1,2-diacyl-sn-glycerol 3-phosphate) by esterifying an acyl-group to the sn-2 position of the glycerol backbone. PA is then transferred to the inner mitochondrial membrane to continue cardiolipin synthesis. Fourth, magnesium-dependent phosphatidate cytidylyltransferase catalyzes the conversion of PA into CDP-diacylglycerol. Fifth, CDP-diacylglycerol--glycerol-3-phosphate 3-phosphatidyltransferase synthesizes phosphatidylglycerophosphate (PGP). Sixth, phosphatidylglycerophosphatase and protein-tyrosine phosphatase dephosphorylates PGP to form phosphatidylglycerol (PG). Last, cardiolipin synthase catalyzes the synthesis of cardiolipin by transferring a phosphatidyl group from a second CDP-diacylglycerol to PG. It requires a divalent metal cation cofactor.

## References
PMID 21676256, PMID 22409430, PMID 21985965, PMID 10731132, PMID 12537568, PMID 12537572